A KEGG organism pathway
Organism: Haemophilus influenzae R2866 (nontypeable) (Prokaryotes > Bacteria > other Gammaproteobacteria > Haemophilus)
Derived from the reference map by orthology, which does not show that the pathway is active here.

Reaction sequence 1:
Step 1: beta-D-Glucose 6-phosphate => D-Glucono-1,5-lactone 6-phosphate. beta-D-Glucose 6-phosphate + NADP+ <=> D-Glucono-1,5-lactone 6-phosphate + NADPH + H+ (R02736, EC 1.1.1.363, 1.1.1.49). Catalysed by glucose-6-phosphate 1-dehydrogenase: zwf (R2866_0026). Alternatively: beta-D-Glucose 6-phosphate + NAD+ <=> D-Glucono-1,5-lactone 6-phosphate + NADH + H+ (R10907, EC 1.1.1.363). Catalysed by glucose-6-phosphate 1-dehydrogenase: zwf.
Step 2: D-Glucono-1,5-lactone 6-phosphate => 6-Phospho-D-gluconate. D-Glucono-1,5-lactone 6-phosphate + H2O <=> 6-Phospho-D-gluconate (R02035, EC 3.1.1.31). Catalysed by 6-phosphogluconolactonase: pgl (R2866_0027).
Step 3: 6-Phospho-D-gluconate => D-Ribulose 5-phosphate. 6-Phospho-D-gluconate + NADP+ <=> D-Ribulose 5-phosphate + CO2 + NADPH + H+ (R01528, EC 1.1.1.44). Catalysed by 6-phosphogluconate dehydrogenase: gnd (R2866_0030). Alternatively: 6-Phospho-D-gluconate + NAD+ <=> D-Ribulose 5-phosphate + CO2 + NADH + H+ (R10221, EC 1.1.1.343). Catalysed by 6-phosphogluconate dehydrogenase: gnd.
Step 4: D-Ribulose 5-phosphate <=> D-Xylulose 5-phosphate (R01529, EC 5.1.3.1). Catalysed by ribulose-phosphate 3-epimerase: rpe (R2866_0018).
Step 5: From the product of step 3: D-Ribulose 5-phosphate <=> D-Ribose 5-phosphate. D-Ribose 5-phosphate <=> D-Ribulose 5-phosphate (R01056, EC 5.3.1.6). Catalysed by ribose 5-phosphate isomerase A: rpiA (R2866_0109).
Step 6: D-Ribose 5-phosphate + D-Xylulose 5-phosphate <=> Sedoheptulose 7-phosphate + D-Glyceraldehyde 3-phosphate. Sedoheptulose 7-phosphate + D-Glyceraldehyde 3-phosphate <=> D-Ribose 5-phosphate + D-Xylulose 5-phosphate (R01641, EC 2.2.1.1). Catalysed by transketolase: tktA (R2866_1364).
Step 7: Sedoheptulose 7-phosphate + D-Glyceraldehyde 3-phosphate <=> D-Erythrose 4-phosphate + D-Fructose 6-phosphate (R08575, EC 2.2.1.2). Catalysed by transaldolase: talB (R2866_1275).
Step 8: D-Erythrose 4-phosphate + D-Xylulose 5-phosphate <=> D-Fructose 6-phosphate + D-Glyceraldehyde 3-phosphate. D-Fructose 6-phosphate + D-Glyceraldehyde 3-phosphate <=> D-Erythrose 4-phosphate + D-Xylulose 5-phosphate (R01067, EC 2.2.1.1). Catalysed by transketolase: tktA.
Step 9: D-Fructose 6-phosphate <=> alpha-D-Glucose 6-phosphate. alpha-D-Glucose 6-phosphate <=> D-Fructose 6-phosphate (R13199, EC 5.3.1.9). Catalysed by glucose-6-phosphate isomerase: pgi (R2866_1111).
Step 10: alpha-D-Glucose 6-phosphate <=> beta-D-Glucose 6-phosphate (R02739, EC 5.3.1.9). Catalysed by glucose-6-phosphate isomerase: pgi.

Reaction sequence 2:
Step 1: Glycerone phosphate <=> D-Glyceraldehyde 3-phosphate. D-Glyceraldehyde 3-phosphate <=> Glycerone phosphate (R01015, EC 5.3.1.1). Catalysed by triosephosphate isomerase (TIM): tpiA (R2866_1796).
Step 2: D-Glyceraldehyde 3-phosphate <=> 3-Phospho-D-glyceroyl phosphate. D-Glyceraldehyde 3-phosphate + Orthophosphate + NAD+ <=> 3-Phospho-D-glyceroyl phosphate + NADH + H+ (R01061, EC 1.2.1.12). Catalysed by glyceraldehyde 3-phosphate dehydrogenase (phosphorylating): gapdH (R2866_0704).
Step 3: 3-Phospho-D-glyceroyl phosphate <=> 3-Phospho-D-glycerate. ATP + 3-Phospho-D-glycerate <=> ADP + 3-Phospho-D-glyceroyl phosphate (R01512, EC 2.7.2.3). Catalysed by phosphoglycerate kinase: pgk (R2866_0053).
Step 4: 3-Phospho-D-glycerate <=> 2-Phospho-D-glycerate. 2-Phospho-D-glycerate <=> 3-Phospho-D-glycerate (R01518, EC 5.4.2.11). Catalysed by 2,3-bisphosphoglycerate-dependent phosphoglycerate mutase: gpmA (R2866_1639).
Step 5: 2-Phospho-D-glycerate <=> Phosphoenolpyruvate. 2-Phospho-D-glycerate <=> Phosphoenolpyruvate + H2O (R00658, EC 4.2.1.11). Catalysed by enolase 1/2/3: eno (R2866_1450).
Step 6: Phosphoenolpyruvate => Pyruvate. ATP + Pyruvate <=> ADP + Phosphoenolpyruvate (R00200, EC 2.7.1.40). Catalysed by pyruvate kinase: pykA (R2866_1108).

Reaction sequence 3:
Step 1: 2-Oxoglutarate + Enzyme N6-(lipoyl)lysine => [Dihydrolipoyllysine-residue succinyltransferase] S-succinyldihydrolipoyllysine. 2-Oxoglutarate + Thiamin diphosphate <=> 3-Carboxy-1-hydroxypropyl-ThPP + CO2 (R00621, EC 1.2.4.2). Catalysed by 2-oxoglutarate dehydrogenase E1 component: sucA (R2866_0792). Then: 3-Carboxy-1-hydroxypropyl-ThPP + Enzyme N6-(lipoyl)lysine <=> [Dihydrolipoyllysine-residue succinyltransferase] S-succinyldihydrolipoyllysine + Thiamin diphosphate (R03316, EC 1.2.4.2). Catalysed by 2-oxoglutarate dehydrogenase E1 component: sucA. Alternatively: 2-Oxoglutarate + Enzyme N6-(lipoyl)lysine <=> [Dihydrolipoyllysine-residue succinyltransferase] S-succinyldihydrolipoyllysine + CO2 (R01700, EC 1.2.4.2). Catalysed by 2-oxoglutarate dehydrogenase E1 component: sucA.
Step 2: [Dihydrolipoyllysine-residue succinyltransferase] S-succinyldihydrolipoyllysine => Succinyl-CoA + Enzyme N6-(dihydrolipoyl)lysine. Succinyl-CoA + Enzyme N6-(dihydrolipoyl)lysine <=> CoA + [Dihydrolipoyllysine-residue succinyltransferase] S-succinyldihydrolipoyllysine (R02570, EC 2.3.1.61). Catalysed by 2-oxoglutarate dehydrogenase E2 component (dihydrolipoamide succinyltransferase): sucB (R2866_0793).
Step 3: Enzyme N6-(dihydrolipoyl)lysine => Enzyme N6-(lipoyl)lysine. Enzyme N6-(dihydrolipoyl)lysine + NAD+ <=> Enzyme N6-(lipoyl)lysine + NADH + H+ (R07618, EC 1.8.1.4). Catalysed by dihydrolipoyl dehydrogenase: lpdA (R2866_0820).
Step 4: Succinyl-CoA <=> Succinate. ATP + Succinate + CoA <=> ADP + Orthophosphate + Succinyl-CoA (R00405, EC 6.2.1.5). Catalysed by succinyl-CoA synthetase alpha subunit: sucD (R2866_1206); succinyl-CoA synthetase beta subunit: sucC (R2866_1207).
Step 5: Succinate <=> Fumarate. Quinone + Succinate <=> Hydroquinone + Fumarate (R02164, EC 1.3.5.1). Catalysed by succinate dehydrogenase flavoprotein subunit: frdA (R2866_1558); succinate dehydrogenase iron-sulfur subunit: frdB (R2866_1559); succinate dehydrogenase subunit C: frdC (R2866_1560); succinate dehydrogenase subunit D: frdD (R2866_1561).
Step 6: Fumarate <=> (S)-Malate. (S)-Malate <=> Fumarate + H2O (R01082, EC 4.2.1.2). Catalysed by fumarate hydratase, class II: fumC (R2866_1004).
Step 7: (S)-Malate <=> Oxaloacetate. (S)-Malate + NAD+ <=> Oxaloacetate + NADH + H+ (R00342, EC 1.1.1.37). Catalysed by malate dehydrogenase: mdh (R2866_1193).

Reaction sequence 4:
Step 1: 3-Phospho-D-glycerate => 3-Phosphonooxypyruvate. 3-Phospho-D-glycerate + NAD+ <=> 3-Phosphonooxypyruvate + NADH + H+ (R01513, EC 1.1.1.95). Catalysed by D-3-phosphoglycerate dehydrogenase / 2-oxoglutarate reductase: serA (R2866_0108).
Step 2: 3-Phosphonooxypyruvate => O-Phospho-L-serine. O-Phospho-L-serine + 2-Oxoglutarate <=> 3-Phosphonooxypyruvate + L-Glutamate (R04173, EC 2.6.1.52). Catalysed by phosphoserine aminotransferase: serC (R2866_1234).
Step 3: O-Phospho-L-serine => L-Serine. O-Phospho-L-serine + H2O <=> L-Serine + Orthophosphate (R00582, EC 3.1.3.3). Catalysed by phosphoserine phosphatase: serB (R2866_1363).

Reaction sequence 5:
Step 1: L-Serine => O-Acetyl-L-serine. L-Serine + Acetyl-CoA <=> O-Acetyl-L-serine + CoA (R00586, EC 2.3.1.30). Catalysed by serine O-acetyltransferase: cysE (R2866_1694).
Step 2: O-Acetyl-L-serine + Hydrogen sulfide => L-Cysteine. O-Acetyl-L-serine + Hydrogen sulfide <=> L-Cysteine + Acetate (R00897, EC 2.5.1.47). Catalysed by cysteine synthase: cysK (R2866_1297).

Reaction sequence 6:
Step 1: Acetyl-CoA <=> Acetyl phosphate. Acetyl-CoA + Orthophosphate <=> CoA + Acetyl phosphate (R00230, EC 2.3.1.8). Catalysed by phosphate acetyltransferase: pta (R2866_1200).
Step 2: Acetyl phosphate <=> Acetate. ATP + Acetate <=> ADP + Acetyl phosphate (R00315, EC 2.7.2.1). Catalysed by acetate kinase: ackA (R2866_1199).

Reaction sequence 7 (genes listed for only part of it):
Step 1: CO2 + D-Ribulose 1,5-bisphosphate => 3-Phospho-D-glycerate. Reaction R00024. No gene is listed for this step.
Step 2: 3-Phospho-D-glycerate <=> 3-Phospho-D-glyceroyl phosphate. Reaction R01512 (pgk), as in step 3 of reaction sequence 2.
Step 3: 3-Phospho-D-glyceroyl phosphate <=> D-Glyceraldehyde 3-phosphate. Reaction R01061 (gapdH), as in step 2 of reaction sequence 2.
Step 4: D-Glyceraldehyde 3-phosphate <=> Glycerone phosphate. Reaction R01015 (tpiA), as in step 1 of reaction sequence 2.
Step 5: D-Glyceraldehyde 3-phosphate + Glycerone phosphate <=> D-Fructose 1,6-bisphosphate. D-Fructose 1,6-bisphosphate <=> Glycerone phosphate + D-Glyceraldehyde 3-phosphate (R01068, EC 4.1.2.13). Catalysed by fructose-bisphosphate aldolase, class II: fba (R2866_0054).
Step 6: D-Fructose 1,6-bisphosphate => D-Fructose 6-phosphate. D-Fructose 1,6-bisphosphate + H2O <=> D-Fructose 6-phosphate + Orthophosphate (R00762, EC 3.1.3.11). Catalysed by fructose-1,6-bisphosphatase II: glpX (R2866_1807); fructose-1,6-bisphosphatase I: fbp (R2866_1184).
Step 7: D-Fructose 6-phosphate + D-Glyceraldehyde 3-phosphate <=> D-Erythrose 4-phosphate + D-Xylulose 5-phosphate. Reaction R01067 (tktA), as in step 8 of reaction sequence 1.
Step 8: D-Erythrose 4-phosphate + Glycerone phosphate => Sedoheptulose 1,7-bisphosphate. Sedoheptulose 1,7-bisphosphate <=> Glycerone phosphate + D-Erythrose 4-phosphate (R01829, EC 4.1.2.13). Catalysed by fructose-bisphosphate aldolase, class II: fba.
Step 9: From the product of step 7: D-Erythrose 4-phosphate + D-Fructose 6-phosphate <=> Sedoheptulose 7-phosphate + D-Glyceraldehyde 3-phosphate. Reaction R08575 (talB), as in step 7 of reaction sequence 1.
Step 10: From the product of step 8: Sedoheptulose 1,7-bisphosphate => Sedoheptulose 7-phosphate. Reaction R01845. No gene is listed for this step.
Step 11: Sedoheptulose 7-phosphate + D-Glyceraldehyde 3-phosphate <=> D-Ribose 5-phosphate + D-Xylulose 5-phosphate. Reaction R01641 (tktA), as in step 6 of reaction sequence 1.
Step 12: D-Ribose 5-phosphate <=> D-Ribulose 5-phosphate. Reaction R01056 (rpiA), as in step 5 of reaction sequence 1.
Step 13: From the product of step 11: D-Xylulose 5-phosphate <=> D-Ribulose 5-phosphate. Reaction R01529 (rpe), as in step 4 of reaction sequence 1.
Step 14: D-Ribulose 5-phosphate => D-Ribulose 1,5-bisphosphate. Reaction R01523. No gene is listed for this step.

Reaction sequence 8 (genes listed for only part of it):
Step 1: Glycine => L-Serine. 5,10-Methylenetetrahydrofolate + Glycine + H2O <=> Tetrahydrofolate + L-Serine (R00945, EC 2.1.2.1). Catalysed by glycine hydroxymethyltransferase: glyA (R2866_1493).
Step 2: L-Serine => Hydroxypyruvate. Reaction R00588. No gene is listed for this step.
Step 3: Hydroxypyruvate => D-Glycerate. D-Glycerate + NAD+ <=> Hydroxypyruvate + NADH + H+ (R01388, EC 1.1.1.29). Catalysed by glycerate dehydrogenase: hprA (R2866_1089).
Step 4: D-Glycerate => 2-Phospho-D-glycerate. Reaction R08572. No gene is listed for this step.
Step 5: 2-Phospho-D-glycerate <=> Phosphoenolpyruvate. Reaction R00658 (eno), as in step 5 of reaction sequence 2.
Step 6: Phosphoenolpyruvate => Oxaloacetate. Orthophosphate + Oxaloacetate <=> H2O + Phosphoenolpyruvate + CO2 (R00345, EC 4.1.1.31). Catalysed by phosphoenolpyruvate carboxylase: ppc (R2866_1175).
Step 7: Oxaloacetate <=> (S)-Malate. Reaction R00342 (mdh), as in step 7 of reaction sequence 3.
Step 8: (S)-Malate => L-Malyl-CoA. Reaction R01256. No gene is listed for this step.
Step 9: L-Malyl-CoA <=> Glyoxylate. Reaction R00473. No gene is listed for this step.
Step 10: Glyoxylate => Glycine. Reaction R00588. No gene is listed for this step.

Reaction sequence 9 (genes listed for only part of it):
Step 1: D-Gluconic acid => 2-Dehydro-3-deoxy-D-gluconate. Reaction R01538. No gene is listed for this step.
Step 2: 2-Dehydro-3-deoxy-D-gluconate => 2-Dehydro-3-deoxy-6-phospho-D-gluconate. ATP + 2-Dehydro-3-deoxy-D-gluconate <=> ADP + 2-Dehydro-3-deoxy-6-phospho-D-gluconate (R01541, EC 2.7.1.45). Catalysed by 2-dehydro-3-deoxygluconokinase: kdgK (R2866_0655).
Step 3: 2-Dehydro-3-deoxy-6-phospho-D-gluconate <=> D-Glyceraldehyde 3-phosphate + Pyruvate (R05605, EC 4.1.2.14). Catalysed by 2-dehydro-3-deoxyphosphogluconate aldolase / (4S)-4-hydroxy-2-oxoglutarate aldolase: kdgA (R2866_0657).
Step 4: D-Glyceraldehyde 3-phosphate <=> 3-Phospho-D-glyceroyl phosphate. Reaction R01061 (gapdH), as in step 2 of reaction sequence 2.
Step 5: 3-Phospho-D-glyceroyl phosphate <=> 3-Phospho-D-glycerate. Reaction R01512 (pgk), as in step 3 of reaction sequence 2.

Further reactions:
  Acetyl-CoA => Malonyl-CoA. ATP + Acetyl-CoA + HCO3- <=> ADP + Orthophosphate + Malonyl-CoA (R00742, EC 6.4.1.2). Catalysed by acetyl-CoA carboxylase, biotin carboxylase subunit: accC (R2866_1410); acetyl-CoA carboxylase carboxyl transferase subunit alpha: accA (R2866_0167); acetyl-CoA carboxylase carboxyl transferase subunit beta: accD (R2866_0847); acetyl-CoA carboxylase biotin carboxyl carrier protein: accB (R2866_1411).
  Acetoacetyl-CoA <=> Acetyl-CoA. 2 Acetyl-CoA <=> CoA + Acetoacetyl-CoA (R00238, EC 2.3.1.9). Catalysed by acetyl-CoA C-acetyltransferase: atoB (R2866_1623).
  D-Fructose 6-phosphate => D-Fructose 1,6-bisphosphate. ATP + D-Fructose 6-phosphate <=> ADP + D-Fructose 1,6-bisphosphate (R00756, EC 2.7.1.11). Catalysed by 6-phosphofructokinase 1: pfkA (R2866_1401).
  Hydrogen peroxide => Oxygen. 2 Hydrogen peroxide <=> Oxygen + 2 H2O (R00009, EC 1.11.1.6). Catalysed by catalase: hktE (R2866_1454).
  Glycine => Ammonia. Glycine + Tetrahydrofolate + NAD+ <=> 5,10-Methylenetetrahydrofolate + Ammonia + CO2 + NADH + H+ (R01221, EC 1.4.1.27). Catalysed by dihydrolipoyl dehydrogenase: lpdA.
  10-Formyltetrahydrofolate => 5,10-Methenyltetrahydrofolate. 5,10-Methenyltetrahydrofolate + H2O <=> 10-Formyltetrahydrofolate + H+ (R01655, EC 3.5.4.9). Catalysed by methylenetetrahydrofolate dehydrogenase (NADP+) / methenyltetrahydrofolate cyclohydrolase: folD (R2866_1691).
  5,10-Methenyltetrahydrofolate => 5,10-Methylenetetrahydrofolate. 5,10-Methylenetetrahydrofolate + NADP+ <=> 5,10-Methenyltetrahydrofolate + NADPH (R01220, EC 1.5.1.5). Catalysed by methylenetetrahydrofolate dehydrogenase (NADP+) / methenyltetrahydrofolate cyclohydrolase: folD.
  5,10-Methylenetetrahydrofolate => 5-Methyltetrahydrofolate. 5-Methyltetrahydrofolate + NAD+ <=> 5,10-Methylenetetrahydrofolate + NADH + H+ (R07168, EC 1.5.1.54). Catalysed by methylenetetrahydrofolate reductase (NADH): metF (R2866_0944).
  Oxaloacetate => Phosphoenolpyruvate. ATP + Oxaloacetate <=> ADP + Phosphoenolpyruvate + CO2 (R00341, EC 4.1.1.49). Catalysed by phosphoenolpyruvate carboxykinase (ATP): pckA (R2866_1584).
  (S)-Malate <=> Pyruvate + CO2. (S)-Malate + NADP+ <=> Pyruvate + CO2 + NADPH + H+ (R00216, EC 1.1.1.40). Catalysed by malate dehydrogenase (oxaloacetate-decarboxylating)(NADP+): maeB (R2866_0833).
  Dihydrolipoylprotein => Lipoylprotein. Dihydrolipoylprotein + NAD+ <=> Lipoylprotein + NADH + H+ (R03815, EC 1.8.1.4). Catalysed by dihydrolipoyl dehydrogenase: lpdA.
  D-Ribose 5-phosphate <=> 5-Phospho-alpha-D-ribose 1-diphosphate. ATP + D-Ribose 5-phosphate <=> AMP + 5-Phospho-alpha-D-ribose 1-diphosphate (R01049, EC 2.7.6.1). Catalysed by ribose-phosphate pyrophosphokinase: prsA (R2866_1139).
  Pyruvate => Acetyl-CoA. Pyruvate + CoA + NAD+ <=> Acetyl-CoA + CO2 + NADH + H+ (R00209, EC 1.2.1.104). Catalysed by pyruvate dehydrogenase E1 component: aceE (R2866_0822); dihydrolipoyl dehydrogenase: lpdA; pyruvate dehydrogenase E2 component (dihydrolipoyllysine-residue acetyltransferase): aceF (R2866_0821).
  2-Oxoglutarate => Succinyl-CoA. 2-Oxoglutarate + CoA + NAD+ <=> Succinyl-CoA + CO2 + NADH + H+ (R08549, EC 1.2.1.105). Catalysed by 2-oxoglutarate dehydrogenase E1 component: sucA; dihydrolipoyl dehydrogenase: lpdA; 2-oxoglutarate dehydrogenase E2 component (dihydrolipoamide succinyltransferase): sucB.
  alpha-D-Glucose 6-phosphate <=> beta-D-Fructose 6-phosphate (R02740, EC 5.3.1.9). Catalysed by glucose-6-phosphate isomerase: pgi.
  L-Serine => Ammonia + Pyruvate. L-Serine <=> Pyruvate + Ammonia (R00220, EC 4.3.1.17, 4.3.1.19). Catalysed by L-serine dehydratase: sdaA (R2866_0292); threonine dehydratase: ilvA (R2866_1655).
  Formate => CO2. Formate + NAD+ <=> H+ + CO2 + NADH (R00519, EC 1.17.1.9). Catalysed by formate dehydrogenase major subunit: fdnG (R2866_0699); formate dehydrogenase iron-sulfur subunit: fdnH (R2866_0698); formate dehydrogenase subunit gamma: fdnI (R2866_0697).
  Formaldehyde => Formate. S-Formylglutathione + H2O <=> Formate + Glutathione (R00527, EC 3.1.2.12). Catalysed by S-formylglutathione hydrolase: frmB (R2866_0405).
  Formaldehyde => Formate. S-(Hydroxymethyl)glutathione + NAD+ <=> S-Formylglutathione + NADH + H+ (R06983, EC 1.1.1.284). Catalysed by S-(hydroxymethyl)glutathione dehydrogenase / alcohol dehydrogenase: frmA (R2866_0404).

Name of this pathway: Carbon metabolism - Haemophilus influenzae R2866 (nontypeable)
KEGG pathway hiz01200
Class: Pathway map

Carbon metabolism is the most basic aspect of life. This map presents an overall view of central carbon metabolism, where the number of carbons is shown for each compound denoted by a circle, excluding a cofactor (CoA, CoM, THF, or THMPT) that is replaced by an asterisk. The map contains carbon utilization pathways of glycolysis (map00010), pentose phosphate pathway (map00030), and citrate cycle (map00020), and six known carbon fixation pathways (map00710 and map00720) as well as some pathways of methane metabolism (map00680). The six carbon fixation pathways are: (1) reductive pentose phosphate cycle (Calvin cycle) in plants and cyanobacteria that perform oxygenic photosynthesis, (2) reductive citrate cycle in photosynthetic green sulfur bacteria and some chemolithoautotrophs, (3) 3-hydroxypropionate bi-cycle in photosynthetic green nonsulfur bacteria, two variants of 4-hydroxybutyrate pathways in Crenarchaeota called (4) hydroxypropionate-hydroxybutyrate cycle and (5) dicarboxylate-hydroxybutyrate cycle, and (6) reductive acetyl-CoA pathway in methanogenic bacteria.

Modules complete in this genome:
  Serine biosynthesis, glycerate-3P => serine (M00020)
  Cysteine biosynthesis, serine => cysteine (M00021)
  Citrate cycle, second carbon oxidation, 2-oxoglutarate => oxaloacetate (M00011)
  Glycolysis, core module involving three-carbon compounds (M00002)
  Pentose phosphate pathway (Pentose phosphate cycle) (M00004)
  PRPP biosynthesis, ribose-5P => PRPP (M00005)
  Pentose phosphate pathway, oxidative phase, glucose-6P => ribulose-5P (M00006)
  Pentose phosphate pathway, non-oxidative phase, fructose-6P => ribose-5P (M00007)
  Phosphate acetyltransferase-acetate kinase pathway, acetyl-CoA => acetate (M00579)
  CAM (Crassulacean acid metabolism), dark (M00168)
  Pyruvate oxidation, pyruvate => acetyl-CoA (M00307)
